One subsystem of Path2Models BMID000000141959, a genome-scale metabolic model of Hyphomonas neptunium (strain ATCC 15444): 26 reactions and 31 genes.
The model assigns no subsystems; reactions are grouped by the KEGG pathway of their KEGG reaction, so a group may be only a fragment of its pathway. Arrows are two-way because the pipeline did not curate directions.

1. D-fructose-1,6-bisphosphate D-glyceraldehyde-3-phosphate-lyase (glycerone-phosphate-forming), EC 4.1.2.13
   D-fructofuranose 1,6-bisphosphate(4-) ⇌ D-glyceraldehyde 3-phosphate + glycerone phosphate  (intracellular)
   Genes: HNE_3181 or MetaCyc_GI69_3182_MONOMER

2. 2-dehydro-3-deoxy-D-gluconate-6-phosphate D-glyceraldehyde-3-phosphate-lyase, EC 4.1.2.-, 4.1.2.14
   pyruvate + D-glyceraldehyde 3-phosphate ⇌ 2-dehydro-3-deoxy-6-phosphonato-D-gluconate(3-)  (intracellular)
   Genes: HNE_1187 or MetaCyc_GI69_1187_MONOMER

3. 6-Phospho-D-gluconate hydro-lyase(2-dehydro-3-deoxy-6-phospho-D-gluconate-forming), EC 4.2.1.12
   H2O + 2-dehydro-3-deoxy-6-phosphonato-D-gluconate(3-) ⇌ 6-phosphonatooxy-D-gluconate  (intracellular)
   Genes: HNE_1740 or MetaCyc_GI69_1740_MONOMER

4. 6-Phospho-D-glucono-1,5-lactone lactonohydrolase, EC 3.1.1.31
   H2O + 6-O-phosphono-D-glucono-1,5-lactone ⇌ H(+) + 6-phosphonatooxy-D-gluconate  (intracellular)
   Genes: HNE_1739 or MetaCyc_GI69_1739_MONOMER

5. 6-phospho-D-gluconate:NADP+ 2-oxidoreductase (decarboxylating), EC 1.1.1.-, 1.1.1.44
   CO(2) + D-ribulose 5-phosphate(2-) + NADPH ⇌ 6-phosphonatooxy-D-gluconate + NADP(+)  (intracellular)

6. 6-phospho-D-gluconate:NADP+ 2-oxidoreductase, EC 1.1.1.43
   H(+) + 6-phospho-2-dehydro-D-gluconate(3-) + NADPH ⇌ 6-phosphonatooxy-D-gluconate + NADP(+)  (intracellular)
   Genes: MetaCyc_GI69_3434_MONOMER

7. D-glucose-6-phosphate:NADP+ 1-oxidoreductase, EC 1.1.1.49
   H(+) + 6-O-phosphono-D-glucono-1,5-lactone + NADPH ⇌ NADP(+) + beta-D-glucose 6-phosphate(2-)  (intracellular)
   Genes: HNE_1738 or MetaCyc_GI69_1738_MONOMER

8. alpha-D-Glucose 6-phosphate ketol-isomerase, EC 5.1.3.15, 5.3.1.9
   alpha-D-glucose 6-phosphate(2-) ⇌ beta-D-glucose 6-phosphate(2-)  (intracellular)
   Genes: HNE_1733

9. beta-D-Glucose:NADP+ 1-oxoreductase, EC 1.1.1.119, 1.1.1.47
   H(+) + D-glucono-1,5-lactone + NADPH ⇌ beta-D-glucose + NADP(+)  (intracellular)
   Genes: MetaCyc_GI69_529_MONOMER or MetaCyc_GI69_2789_MONOMER

10. Sedoheptulose-7-phosphate:D-glyceraldehyde-3-phosphate glycolaldehyde transferase, EC 2.2.1.1
   sedoheptulose 7-phosphate(2-) + D-glyceraldehyde 3-phosphate ⇌ D-xylulose 5-phosphate(2-) + D-ribose 5-phosphate  (intracellular)
   Genes: HNE_3455 or MetaCyc_GI69_3456_MONOMER

11. ATP:D-ribose-5-phosphate diphosphotransferase, EC 2.7.6.1
   H(+) + AMP + 5-phosphoribosyl diphosphate ⇌ ATP + D-ribose 5-phosphate  (intracellular)
   Genes: HNE_0362 or MetaCyc_GI69_362_MONOMER

12. ATP:D-ribose 5-phosphotransferase, EC 2.7.1.15
   H(+) + ADP + D-ribose 5-phosphate ⇌ ATP + beta-D-ribose  (intracellular)
   Genes: HNE_0207

13. D-ribose-5-phosphate aldose-ketose-isomerase, EC 5.3.1.20, 5.3.1.6
   D-ribulose 5-phosphate(2-) ⇌ D-ribose 5-phosphate  (intracellular)
   Genes: HNE_0706 or MetaCyc_GI69_706_MONOMER

14. D-Ribose 1,5-phosphomutase, EC 5.4.2.2, 5.4.2.7
   alpha-D-ribose 1-phosphate(2-) ⇌ D-ribose 5-phosphate  (intracellular)
   Genes: HNE_3238

15. D-Ribulose-5-phosphate 3-epimerase, EC 5.1.3.1
   D-xylulose 5-phosphate(2-) ⇌ D-ribulose 5-phosphate(2-)  (intracellular)
   Genes: HNE_3370 or MetaCyc_GI69_3371_MONOMER

16. D-Fructose 6-phosphate:D-glyceraldehyde-3-phosphate glycolaldehyde transferase, EC 2.2.1.1
   D-xylulose 5-phosphate(2-) + D-erythrose 4-phosphate(2-) ⇌ D-glyceraldehyde 3-phosphate + beta-D-fructofuranose 6-phosphate(2-)  (intracellular)
   Genes: HNE_3455 or MetaCyc_GI69_3456_MONOMER

17. sedoheptulose-7-phosphate:D-glyceraldehyde-3-phosphate glyceronetransferase, EC 2.2.1.2
   D-erythrose 4-phosphate(2-) + beta-D-fructofuranose 6-phosphate(2-) ⇌ sedoheptulose 7-phosphate(2-) + D-glyceraldehyde 3-phosphate  (intracellular)
   Genes: HNE_3235 or MetaCyc_GI69_3236_MONOMER

18. D-Fructose-1,6-bisphosphate 1-phosphohydrolase, EC 3.1.3.11
   H2O + D-fructofuranose 1,6-bisphosphate(4-) ⇌ beta-D-fructofuranose 6-phosphate(2-) + phosphate  (intracellular)
   Genes: HNE_2309 or MetaCyc_GI69_2310_MONOMER

19. alpha-D-Glucose 6-phosphate ketol-isomerase, EC 5.3.1.9
   beta-D-fructofuranose 6-phosphate(2-) ⇌ alpha-D-glucose 6-phosphate(2-)  (intracellular)
   Genes: HNE_1733 or MetaCyc_GI69_1733_MONOMER

20. ATP:D-fructose-6-phosphate 1-phosphotransferase, EC 2.7.1.11
   H(+) + D-fructofuranose 1,6-bisphosphate(4-) + ADP ⇌ ATP + beta-D-fructofuranose 6-phosphate(2-)  (intracellular)
   Genes: HNE_2309

21. ADP:D-fructose-6-phosphate 1-phosphotransferase, EC 2.7.1.146
   H(+) + AMP + D-fructofuranose 1,6-bisphosphate(4-) ⇌ ADP + beta-D-fructofuranose 6-phosphate(2-)  (intracellular)
   Genes: HNE_2309

22. R02750, EC 2.7.1.15
   H(+) + 2-deoxy-D-ribofuranose 5-phosphate(2-) + ADP ⇌ ATP + Deoxyribose  (intracellular)
   Genes: HNE_0207

23. D-Glucono-1,5-lactone lactonohydrolase, EC 3.1.1.17
   H2O + D-glucono-1,5-lactone ⇌ H(+) + D-gluconate  (intracellular)
   Genes: HNE_0464 or MetaCyc_GI69_464_MONOMER

24. D-glucose:acceptor 1-oxidoreductase, EC 1.1.99.10, 1.1.99.35
   AH2 + D-glucono-1,5-lactone ⇌ D-glucopyranose + an oxidized electron acceptor  (intracellular)
   Genes: MetaCyc_GI69_529_MONOMER or MetaCyc_GI69_2789_MONOMER

25. ATP:2-dehydro-D-gluconate 6-phosphate, EC 2.7.1.13
   H(+) + 6-phospho-2-dehydro-D-gluconate(3-) + ADP ⇌ ATP + 2-dehydro-D-gluconate  (intracellular)

26. ATP:(R)-glycerate 2-phosphotransferase, EC 2.7.1.165, 2.7.1.31
   H(+) + 2-phospho-D-glycerate + ADP ⇌ D-glycerate + ATP  (intracellular)

Genes: HNE_3181, MetaCyc_GI69_3182_MONOMER, HNE_2309, MetaCyc_GI69_2310_MONOMER, HNE_1733, MetaCyc_GI69_1733_MONOMER, HNE_1187, MetaCyc_GI69_1187_MONOMER, HNE_0207, HNE_0362, MetaCyc_GI69_362_MONOMER, HNE_3455, MetaCyc_GI69_3456_MONOMER, HNE_0706, MetaCyc_GI69_706_MONOMER, HNE_3370, MetaCyc_GI69_3371_MONOMER, HNE_1739, MetaCyc_GI69_1739_MONOMER, HNE_1738, MetaCyc_GI69_1738_MONOMER, HNE_1740, MetaCyc_GI69_1740_MONOMER, HNE_0464, MetaCyc_GI69_464_MONOMER, HNE_3235, MetaCyc_GI69_3236_MONOMER, HNE_3238, MetaCyc_GI69_529_MONOMER, MetaCyc_GI69_2789_MONOMER, MetaCyc_GI69_3434_MONOMER

Subsystem: Pentose phosphate pathway